# Metabolic pathways - Bacillus anthracis Vollum (part 8 of 8)
KEGG pathway banv01100
Organism: Bacillus anthracis Vollum (Prokaryotes > Bacteria > Bacilli > Bacillus)
Genes are placed on KEGG's reference pathway by orthology. The organism may not use every step.

[Further reactions]
Peptide <=> L-Proline. Peptide + H2O <=> L-Proline + Peptide (R00135, EC 3.4.11.5). Catalysed by proline iminopeptidase: DJ46_1013, DJ46_1466.
L-Asparagine <=> L-Aspartate. ATP + L-Aspartate + Ammonia <=> AMP + Diphosphate + L-Asparagine (R00483, EC 6.3.1.1). Catalysed by aspartate--ammonia ligase: asnA (DJ46_617).
L-Asparagine <=> L-Aspartate. L-Asparagine + H2O <=> L-Aspartate + Ammonia (R00485, EC 3.5.1.1). Catalysed by L-asparaginase: DJ46_1889, DJ46_338.
Formamide <=> Ammonia. Formamide + H2O <=> Formate + Ammonia (R00524, EC 3.5.1.49). Catalysed by formamidase: amiF (DJ46_2847).
L-Asparagine <=> L-Aspartate. ATP + L-Aspartate + L-Glutamine + H2O <=> AMP + Diphosphate + L-Asparagine + L-Glutamate (R00578, EC 6.3.5.4). Catalysed by asparagine synthase (glutamine-hydrolysing): DJ46_1, asnB (DJ46_1047), asnB (DJ46_568).
ITP <=> IDP. ITP + H2O <=> IDP + Orthophosphate (R00719, EC 3.6.1.73). Catalysed by inosine/xanthosine triphosphatase: DJ46_3608.
ITP <=> IMP. ITP + H2O <=> IMP + Diphosphate (R00720, EC 3.6.1.66). Catalysed by XTP/dITP diphosphohydrolase: rdgB.
ITP <=> IDP. ATP + IDP <=> ADP + ITP (R00722, EC 2.7.4.6). Catalysed by nucleoside-diphosphate kinase: ndk.
Ethanol <=> Acetaldehyde. Ethanol + NAD+ <=> Acetaldehyde + NADH + H+ (R00754, EC 1.1.1.1). Catalysed by alcohol dehydrogenase: DJ46_1019, DJ46_1369, DJ46_2287; S-(hydroxymethyl)glutathione dehydrogenase / alcohol dehydrogenase: DJ46_1885; acetaldehyde dehydrogenase / alcohol dehydrogenase: DJ46_3276; alcohol dehydrogenase, propanol-preferring: DJ46_1064.
D-Ribose <=> D-Ribose 5-phosphate. ATP + D-Ribose <=> ADP + D-Ribose 5-phosphate (R01051, EC 2.7.1.15). Catalysed by ribokinase: rbsK (DJ46_5124).
ADP-ribose <=> D-Ribose 5-phosphate. ADP-ribose + H2O <=> AMP + D-Ribose 5-phosphate (R01054, EC 3.6.1.13, 3.6.1.-). Catalysed by ADP-ribose diphosphatase: nudF (DJ46_3006).
Butanal <=> Butanoyl-CoA. Butanal + CoA + NAD+ <=> Butanoyl-CoA + NADH + H+ (R01172, EC 1.2.1.10). Catalysed by acetaldehyde dehydrogenase / alcohol dehydrogenase: DJ46_3276.
Butanoylphosphate <=> Butanoyl-CoA. Butanoyl-CoA + Orthophosphate <=> CoA + Butanoylphosphate (R01174, EC 2.3.1.19). Catalysed by phosphate butyryltransferase: ptb (DJ46_3074).
O-Acetyl-L-homoserine <=> L-Homocysteine. O-Acetyl-L-homoserine + Hydrogen sulfide <=> L-Homocysteine + Acetate (R01287, EC 2.5.1.49). Catalysed by O-acetylhomoserine (thiol)-lyase: DJ46_4302.
2-Oxosuccinamate <=> Oxaloacetate. 2-Oxosuccinamate + H2O <=> Oxaloacetate + Ammonia (R00348, EC 3.5.1.3). Catalysed by omega-amidase: DJ46_2945.
Acyl-[acyl-carrier protein] <=> trans-2,3-Dehydroacyl-[acyl-carrier protein]. Acyl-[acyl-carrier protein] + NADP+ <=> trans-2,3-Dehydroacyl-[acyl-carrier protein] + NADPH + H+ (R01404, EC 1.3.1.10). Catalysed by enoyl-[acyl-carrier protein] reductase I: fabI.
Cob(I)alamin <=> Cobamide coenzyme. ATP + Cob(I)alamin <=> Triphosphate + Cobamide coenzyme (R01492, EC 2.5.1.17). Catalysed by cob(I)alamin adenosyltransferase: yvqK.
Deoxycytidine <=> dCMP. dCMP + H2O <=> Deoxycytidine + Orthophosphate (R01664, EC 3.1.3.5). Catalysed by 5'-nucleotidase: DJ46_3012, DJ46_3887; 5'-nucleotidase / UDP-sugar diphosphatase: DJ46_1914.
Deoxycytidine <=> dCMP. ATP + Deoxycytidine <=> ADP + dCMP (R01666, EC 2.7.1.74). Catalysed by deoxyadenosine/deoxycytidine kinase: dck.
Butanoylphosphate <=> Butanoic acid. ATP + Butanoic acid <=> ADP + Butanoylphosphate (R01688, EC 2.7.2.7). Catalysed by butyrate kinase: buk (DJ46_3072).
Butanoic acid <=> Butanoyl-CoA. Butanoyl-CoA + Acetate <=> Butanoic acid + Acetyl-CoA (R01179, EC 2.8.3.8). Catalysed by acetate CoA/acetoacetate CoA-transferase alpha subunit: atoD; acetate CoA/acetoacetate CoA-transferase beta subunit: DJ46_1093.
(R)-S-Lactoylglutathione <=> (R)-Lactate. (R)-S-Lactoylglutathione + H2O <=> Glutathione + (R)-Lactate (R01736, EC 3.1.2.6). Catalysed by hydroxyacylglutathione hydrolase: DJ46_1320, DJ46_3167.
2-Keto-D-gluconic acid <=> D-Gluconic acid. D-Gluconic acid + NADP+ <=> 2-Keto-D-gluconic acid + NADPH + H+ (R01739, EC 1.1.1.215). Catalysed by glyoxylate/hydroxypyruvate/2-ketogluconate reductase: DJ46_3817.
O-Acetyl-L-homoserine <=> L-Homoserine. Acetyl-CoA + L-Homoserine <=> CoA + O-Acetyl-L-homoserine (R01776, EC 2.3.1.31). Catalysed by homoserine O-acetyltransferase/O-succinyltransferase: DJ46_3645; homoserine O-succinyltransferase/O-acetyltransferase: metA.
O-Acetyl-L-homoserine <=> L-Homocysteine. O-Acetyl-L-homoserine + Thiosulfate + Thioredoxin + H+ <=> L-Homocysteine + Sulfite + Thioredoxin disulfide + Acetate (R02026). Catalysed by cystathionine gamma-synthase: metB; O-acetylhomoserine (thiol)-lyase: DJ46_4302.
Imidazole-4-acetaldehyde <=> Imidazole-4-acetate. Imidazole-4-acetaldehyde + NAD+ + H2O <=> Imidazole-4-acetate + NADH + H+ (R04065, EC 1.2.1.3). Catalysed by aldehyde dehydrogenase (NAD+): DJ46_121, DJ46_1606, DJ46_2329.
N-Methylhistamine <=> Methylimidazole acetaldehyde. N-Methylhistamine + H2O + Oxygen <=> Methylimidazole acetaldehyde + Ammonia + Hydrogen peroxide (R04674, EC 1.4.3.4). Catalysed by monoamine oxidase: DJ46_733, DJ46_825.
(S)-Lactaldehyde <=> Methylglyoxal. (S)-Lactaldehyde + NADP+ <=> Methylglyoxal + NADPH + H+ (R02260, EC 1.1.1.283). Catalysed by methylglyoxal/glyoxal reductase: DJ46_2175, DJ46_3009, DJ46_3977, yvgN (DJ46_4605).
Nicotinamide-beta-riboside <=> Nicotinamide. Nicotinamide-beta-riboside + Orthophosphate <=> Nicotinamide + alpha-D-Ribose 1-phosphate (R02294, EC 2.4.2.1). Catalysed by purine-nucleoside phosphorylase: DJ46_2998; purine-nucleoside phosphorylase: deoD.
Nicotinamide-beta-riboside <=> Nicotinamide D-ribonucleotide. Nicotinamide D-ribonucleotide + H2O <=> Nicotinamide-beta-riboside + Orthophosphate (R02323, EC 3.1.3.5). Catalysed by 5'-nucleotidase: DJ46_3012, DJ46_3887; 5'-nucleotidase / UDP-sugar diphosphatase: DJ46_1914.
Nicotinamide D-ribonucleotide <=> NAD+. ATP + Nicotinamide D-ribonucleotide <=> Diphosphate + NAD+ (R00137, EC 2.7.7.18). Catalysed by nicotinate-nucleotide adenylyltransferase: nadD.
Deoxycytidine <=> Deoxyuridine. Deoxycytidine + H2O <=> Deoxyuridine + Ammonia (R02485, EC 3.5.4.5). Catalysed by cytidine deaminase: bsr, DJ46_2409, cdd.
Deoxyuridine <=> dUMP. ATP + Deoxyuridine <=> ADP + dUMP (R02099, EC 2.7.1.21). Catalysed by thymidine kinase: tdk.
Deoxyuridine <=> dUMP. dUMP + H2O <=> Deoxyuridine + Orthophosphate (R02102, EC 3.1.3.5). Catalysed by 5'-nucleotidase: DJ46_3012, DJ46_3887; 5'-nucleotidase / UDP-sugar diphosphatase: DJ46_1914.
Deoxyuridine <=> Uracil. Deoxyuridine + Orthophosphate <=> Uracil + 2-Deoxy-D-ribose 1-phosphate (R02484, EC 2.4.2.2, 2.4.2.1). Catalysed by pyrimidine-nucleoside phosphorylase: pdp; purine-nucleoside phosphorylase: DJ46_2998; purine-nucleoside phosphorylase: deoD.
(R)-S-Lactoylglutathione <=> Methylglyoxal. (R)-S-Lactoylglutathione <=> Glutathione + Methylglyoxal (R02530, EC 4.4.1.5). Catalysed by lactoylglutathione lyase: DJ46_1772, DJ46_1960, DJ46_2132, DJ46_4111, DJ46_913.
beta-D-Fructose 6-phosphate <=> alpha-D-Glucose 6-phosphate. alpha-D-Glucose 6-phosphate <=> beta-D-Fructose 6-phosphate (R02740, EC 5.3.1.9). Catalysed by glucose-6-phosphate isomerase: pgi.
2-Deoxy-D-ribose 1-phosphate <=> 2-Deoxy-D-ribose 5-phosphate (R02749, EC 5.4.2.7). Catalysed by phosphopentomutase: deoB.
2-Deoxy-D-ribose 5-phosphate <=> D-Glyceraldehyde 3-phosphate. 2-Deoxy-D-ribose 5-phosphate <=> D-Glyceraldehyde 3-phosphate + Acetaldehyde (R01066, EC 4.1.2.4). Catalysed by deoxyribose-phosphate aldolase: deoC (DJ46_701).
2-Deoxy-D-ribose 5-phosphate <=> Deoxyribose. 2-Deoxy-D-ribose 5-phosphate + ADP <=> Deoxyribose + ATP (R02750, EC 2.7.1.15). Catalysed by ribokinase: rbsK.
3-Oxoacyl-[acyl-carrier protein] <=> (3R)-3-Hydroxyacyl-[acyl-carrier protein]. (3R)-3-Hydroxyacyl-[acyl-carrier protein] + NADP+ <=> 3-Oxoacyl-[acyl-carrier protein] + NADPH + H+ (R02767, EC 1.1.1.100). Catalysed by 3-oxoacyl-[acyl-carrier protein] reductase: DJ46_1956, DJ46_2118, DJ46_2170, fabG, DJ46_2625, DJ46_3538, DJ46_4582, DJ46_657.
(3R)-3-Hydroxyacyl-[acyl-carrier protein] <=> trans-2,3-Dehydroacyl-[acyl-carrier protein]. (3R)-3-Hydroxyacyl-[acyl-carrier protein] <=> trans-2,3-Dehydroacyl-[acyl-carrier protein] + H2O (R10208, EC 4.2.1.59). Catalysed by 3-hydroxyacyl-[acyl-carrier-protein] dehydratase: DJ46_1668, fabZ.
UDP-N-acetylmuramoyl-L-alanine <=> UDP-N-acetylmuramoyl-L-alanyl-D-glutamate. ATP + UDP-N-acetylmuramoyl-L-alanine + D-Glutamate <=> ADP + Orthophosphate + UDP-N-acetylmuramoyl-L-alanyl-D-glutamate (R02783, EC 6.3.2.9). Catalysed by UDP-N-acetylmuramoylalanine--D-glutamate ligase: murD (DJ46_2751).
UDP-N-acetylmuramoyl-L-alanyl-gamma-D-glutamyl-L-lysine <=> UDPMurNAc(oyl-L-Ala-D-gamma-Glu-L-Lys-D-Ala-D-Ala). ATP + UDP-N-acetylmuramoyl-L-alanyl-gamma-D-glutamyl-L-lysine + D-Alanyl-D-alanine <=> ADP + Orthophosphate + UDPMurNAc(oyl-L-Ala-D-gamma-Glu-L-Lys-D-Ala-D-Ala) (R04573, EC 6.3.2.10). Catalysed by UDP-N-acetylmuramoyl-tripeptide--D-alanyl-D-alanine ligase: murF, DJ46_982.
UDPMurNAc(oyl-L-Ala-D-gamma-Glu-L-Lys-D-Ala-D-Ala) <=> MurAc(oyl-L-Ala-D-gamma-Glu-L-Lys-D-Ala-D-Ala)-diphospho-undecaprenol. UDPMurNAc(oyl-L-Ala-D-gamma-Glu-L-Lys-D-Ala-D-Ala) + di-trans,poly-cis-Undecaprenyl phosphate <=> UMP + MurAc(oyl-L-Ala-D-gamma-Glu-L-Lys-D-Ala-D-Ala)-diphospho-undecaprenol (R05629, EC 2.7.8.13). Catalysed by phospho-N-acetylmuramoyl-pentapeptide-transferase: mraY.
MurAc(oyl-L-Ala-D-gamma-Glu-L-Lys-D-Ala-D-Ala)-diphospho-undecaprenol <=> Undecaprenyl-diphospho-N-acetylmuramoyl-(N-acetylglucosamine)-L-alanyl-gamma-D-glutamyl-L-lysyl-D-alanyl-D-alanine. MurAc(oyl-L-Ala-D-gamma-Glu-L-Lys-D-Ala-D-Ala)-diphospho-undecaprenol + UDP-N-acetyl-alpha-D-glucosamine <=> Undecaprenyl-diphospho-N-acetylmuramoyl-(N-acetylglucosamine)-L-alanyl-gamma-D-glutamyl-L-lysyl-D-alanyl-D-alanine + UDP (R05662, EC 2.4.1.227). Catalysed by UDP-N-acetylglucosamine--N-acetylmuramyl-(pentapeptide) pyrophosphoryl-undecaprenol N-acetylglucosamine transferase: murG.
XTP <=> Xanthosine 5'-phosphate. XTP + H2O <=> Xanthosine 5'-phosphate + Diphosphate (R02720, EC 3.6.1.66). Catalysed by XTP/dITP diphosphohydrolase: rdgB.
5-Hydroxyindoleacetaldehyde <=> Serotonin. Serotonin + H2O + Oxygen <=> 5-Hydroxyindoleacetaldehyde + Ammonia + Hydrogen peroxide (R02908, EC 1.4.3.4). Catalysed by monoamine oxidase: DJ46_733, DJ46_825.
Pantetheine <=> Pantetheine 4'-phosphate. ATP + Pantetheine <=> ADP + Pantetheine 4'-phosphate (R02971, EC 2.7.1.33). Catalysed by type III pantothenate kinase: coaX; type II pantothenate kinase: coaA.
3-Mercaptolactate <=> Mercaptopyruvate. 3-Mercaptolactate + NAD+ <=> Mercaptopyruvate + NADH + H+ (R03104, EC 1.1.1.27). Catalysed by L-lactate dehydrogenase: DJ46_3781, DJ46_3912, DJ46_732.
UDP-N-acetylmuramoyl-L-alanine <=> UDP-N-acetylmuramate. ATP + UDP-N-acetylmuramate + L-Alanine <=> ADP + Orthophosphate + UDP-N-acetylmuramoyl-L-alanine (R03193, EC 6.3.2.8). Catalysed by UDP-N-acetylmuramate--alanine ligase: murC (DJ46_3601).
O-Acetyl-L-homoserine <=> L-Cystathionine. O-Acetyl-L-homoserine + L-Cysteine <=> L-Cystathionine + Acetate (R03217, EC 2.5.1.48). Catalysed by cystathionine gamma-synthase: metB.
4-Trimethylammoniobutanal <=> 4-Trimethylammoniobutanoate. 4-Trimethylammoniobutanal + NAD+ + H2O <=> 4-Trimethylammoniobutanoate + NADH + H+ (R03283, EC 1.2.1.3). Catalysed by aldehyde dehydrogenase (NAD+): DJ46_121, DJ46_1606, DJ46_2329.
2-Carboxy-2,5-dihydro-5-oxofuran-2-acetate <=> 2-Oxo-2,3-dihydrofuran-5-acetate. 2-Carboxy-2,5-dihydro-5-oxofuran-2-acetate <=> 2-Oxo-2,3-dihydrofuran-5-acetate + CO2 (R03470, EC 4.1.1.44). Catalysed by 4-carboxymuconolactone decarboxylase: DJ46_748.
2',3'-Cyclic AMP <=> 3'-AMP. 2',3'-Cyclic AMP + H2O <=> 3'-AMP (R03537, EC 3.1.4.16). Catalysed by 2',3'-cyclic-nucleotide 2'-phosphodiesterase / 3'-nucleotidase: DJ46_1302, DJ46_2460, DJ46_3034; 2',3'-cyclic-nucleotide 2'-phosphodiesterase: DJ46_2616.
3'-AMP <=> Adenosine. 3'-AMP + H2O <=> Adenosine + Orthophosphate (R01562, EC 3.1.3.6). Catalysed by 2',3'-cyclic-nucleotide 2'-phosphodiesterase / 3'-nucleotidase: DJ46_1302, DJ46_2460, DJ46_3034.
2',3'-Cyclic UMP <=> 3'-UMP. 2',3'-Cyclic UMP + H2O <=> 3'-UMP (R03538, EC 3.1.4.16). Catalysed by 2',3'-cyclic-nucleotide 2'-phosphodiesterase / 3'-nucleotidase: DJ46_1302, DJ46_2460, DJ46_3034; 2',3'-cyclic-nucleotide 2'-phosphodiesterase: DJ46_2616.
3'-UMP <=> Uridine. 3'-UMP + H2O <=> Uridine + Orthophosphate (R01877, EC 3.1.3.6). Catalysed by 2',3'-cyclic-nucleotide 2'-phosphodiesterase / 3'-nucleotidase: DJ46_1302, DJ46_2460, DJ46_3034.
Carbamate <=> Carbamoyl phosphate. ATP + Carbamate <=> ADP + Carbamoyl phosphate (R01395, EC 6.3.5.5). Catalysed by carbamoyl-phosphate synthase large subunit: carB; carbamoyl-phosphate synthase small subunit: carA.
D-Allose 6-phosphate <=> D-Allulose 6-phosphate (R09030, EC 5.3.1.6). Catalysed by ribose 5-phosphate isomerase B: rpiB.
L-Selenocysteine <=> L-Alanine + Hydrogen selenide. L-Selenocysteine + Reduced acceptor <=> Hydrogen selenide + L-Alanine + Acceptor (R03599, EC 4.4.1.16). Catalysed by cysteine desulfurase / selenocysteine lyase: sufS (DJ46_3892).
Selenophosphoric acid <=> L-Selenocysteinyl-tRNA(Sec). L-Seryl-tRNA(Sec) + Selenophosphoric acid <=> L-Selenocysteinyl-tRNA(Sec) + Orthophosphate (R08219, EC 2.9.1.1). Catalysed by L-seryl-tRNA(Ser) seleniumtransferase: DJ46_3757.
Aminoacetone <=> Methylglyoxal. Aminoacetone + H2O + Oxygen <=> Methylglyoxal + Ammonia + Hydrogen peroxide (R02529, EC 1.4.3.4). Catalysed by monoamine oxidase: DJ46_733, DJ46_825.
Phylloquinone <=> Phylloquinol. Phylloquinone + NADH + H+ <=> Phylloquinol + NAD+ (R03816, EC 1.6.5.2). Catalysed by NAD(P)H dehydrogenase (quinone): DJ46_2092, DJ46_3869.
Glutaminyl-tRNA <=> L-Glutamyl-tRNA(Gln). Glutaminyl-tRNA + L-Glutamate + Orthophosphate + ADP <=> L-Glutamyl-tRNA(Gln) + L-Glutamine + ATP + H2O (R03905, EC 6.3.5.7). Catalysed by aspartyl-tRNA(Asn)/glutamyl-tRNA(Gln) amidotransferase subunit A: gatA (DJ46_4758); aspartyl-tRNA(Asn)/glutamyl-tRNA(Gln) amidotransferase subunit B: gatB (DJ46_4759); aspartyl-tRNA(Asn)/glutamyl-tRNA(Gln) amidotransferase subunit C: gatC (DJ46_4757).
L-Glutamyl-tRNA(Gln) <=> L-Glutamate. ATP + L-Glutamate + tRNA(Gln) <=> AMP + Diphosphate + L-Glutamyl-tRNA(Gln) (R03651, EC 6.1.1.24). Catalysed by nondiscriminating glutamyl-tRNA synthetase: gltX.
2',3'-Cyclic CMP <=> 3'-CMP. 2',3'-Cyclic CMP + H2O <=> 3'-CMP (R03929, EC 3.1.4.16). Catalysed by 2',3'-cyclic-nucleotide 2'-phosphodiesterase / 3'-nucleotidase: DJ46_1302, DJ46_2460, DJ46_3034; 2',3'-cyclic-nucleotide 2'-phosphodiesterase: DJ46_2616.
3'-CMP <=> Cytidine. 3'-CMP + H2O <=> Cytidine + Orthophosphate (R02370, EC 3.1.3.6). Catalysed by 2',3'-cyclic-nucleotide 2'-phosphodiesterase / 3'-nucleotidase: DJ46_1302, DJ46_2460, DJ46_3034.
2-Aminoethylphosphonate <=> Phosphonoacetaldehyde. 2-Aminoethylphosphonate + Pyruvate <=> Phosphonoacetaldehyde + L-Alanine (R04152, EC 2.6.1.37). Catalysed by 2-aminoethylphosphonate-pyruvate transaminase: phnW (DJ46_166).
2-Methylbut-2-enoyl-CoA <=> (S)-2-Methylbutanoyl-CoA. (S)-2-Methylbutanoyl-CoA + Acceptor <=> 2-Methylbut-2-enoyl-CoA + Reduced acceptor (R03172, EC 1.3.8.1). Catalysed by butyryl-CoA dehydrogenase: DJ46_4235.
O-1-Alk-1-enyl-2-acyl-sn-glycero-3-phosphoethanolamine <=> 1-Alkenyl-2-acylglycerol. O-1-Alk-1-enyl-2-acyl-sn-glycero-3-phosphoethanolamine + H2O <=> 1-Alkenyl-2-acylglycerol + Ethanolamine phosphate (R07381, EC 3.1.4.3). Catalysed by phospholipase C: plc.
5-Hydroxyindoleacetaldehyde <=> 5-Hydroxyindoleacetate. 5-Hydroxyindoleacetaldehyde + NAD+ + H2O <=> 5-Hydroxyindoleacetate + H+ + NADH (R04903, EC 1.2.1.3). Catalysed by aldehyde dehydrogenase (NAD+): DJ46_121, DJ46_1606, DJ46_2329.
5-Hydroxykynurenamine <=> 4,6-Dihydroxyquinoline. 5-Hydroxykynurenamine + H2O + Oxygen <=> 4,6-Dihydroxyquinoline + Ammonia + Hydrogen peroxide + H2O (R04908, EC 1.4.3.4). Catalysed by monoamine oxidase: DJ46_733, DJ46_825.
L-Selenocysteine <=> L-Selenocystathionine. O-Phosphorylhomoserine + L-Selenocysteine <=> L-Selenocystathionine + Orthophosphate (R04944, EC 2.5.1.48). Catalysed by cystathionine gamma-synthase: metB.
L-Selenocystathionine <=> Selenohomocysteine. L-Selenocystathionine + H2O <=> Selenohomocysteine + Ammonia + Pyruvate (R04941, EC 4.4.1.13). Catalysed by cysteine-S-conjugate beta-lyase: metC; cysteine-S-conjugate beta-lyase: patB.
Selenohomocysteine <=> L-Selenomethionine. Selenohomocysteine + 5-Methyltetrahydropteroyltri-L-glutamate <=> L-Selenomethionine + Tetrahydropteroyltri-L-glutamate (R09365, EC 2.1.1.13, 2.1.1.14). Catalysed by 5-methyltetrahydrofolate--homocysteine methyltransferase: metH; 5-methyltetrahydropteroyltriglutamate--homocysteine methyltransferase: metE; methionine synthase / methylenetetrahydrofolate reductase (NADH): DJ46_3161.
L-Selenomethionine <=> Methaneselenol. L-Selenomethionine + H2O <=> Methaneselenol + Ammonia + 2-Oxobutanoate (R04770, EC 4.4.1.11). Catalysed by methionine-gamma-lyase: megL.
L-Selenomethionine <=> Selenomethionyl-tRNA(Met). ATP + L-Selenomethionine + tRNA(Met) <=> AMP + Diphosphate + Selenomethionyl-tRNA(Met) (R04773, EC 6.1.1.10). Catalysed by methionyl-tRNA synthetase: metG (DJ46_3949), metG (DJ46_4430).
L-Selenocysteine <=> L-Selenocystathionine. O-Succinyl-L-homoserine + L-Selenocysteine <=> L-Selenocystathionine + Succinate (R04946, EC 2.5.1.48). Catalysed by cystathionine gamma-synthase: metB.
2',3'-Cyclic GMP <=> Guanosine 3'-phosphate. 2',3'-Cyclic GMP + H2O <=> Guanosine 3'-phosphate (R05135, EC 3.1.4.16). Catalysed by 2',3'-cyclic-nucleotide 2'-phosphodiesterase / 3'-nucleotidase: DJ46_1302, DJ46_2460, DJ46_3034; 2',3'-cyclic-nucleotide 2'-phosphodiesterase: DJ46_2616.
Guanosine 3'-phosphate <=> Guanosine. Guanosine 3'-phosphate + H2O <=> Guanosine + Orthophosphate (R02148, EC 3.1.3.6). Catalysed by 2',3'-cyclic-nucleotide 2'-phosphodiesterase / 3'-nucleotidase: DJ46_1302, DJ46_2460, DJ46_3034.
trans-3-Chloroacrylic acid <=> trans-3-Chloroallyl aldehyde. trans-3-Chloroallyl aldehyde + H2O <=> trans-3-Chloroacrylic acid + 2 H+ (R05237, EC 1.2.1.3). Catalysed by aldehyde dehydrogenase (NAD+): DJ46_121, DJ46_1606, DJ46_2329.
trans-3-Chloroallyl aldehyde <=> trans-3-Chloro-2-propene-1-ol. trans-3-Chloro-2-propene-1-ol + NAD+ <=> trans-3-Chloroallyl aldehyde + NADH + H+ (R05233, EC 1.1.1.1). Catalysed by alcohol dehydrogenase: DJ46_1019, DJ46_1369, DJ46_2287; S-(hydroxymethyl)glutathione dehydrogenase / alcohol dehydrogenase: DJ46_1885; acetaldehyde dehydrogenase / alcohol dehydrogenase: DJ46_3276; alcohol dehydrogenase, propanol-preferring: DJ46_1064.
cis-3-Chloroacrylic acid <=> cis-3-Chloroallyl aldehyde. cis-3-Chloroallyl aldehyde + H2O <=> cis-3-Chloroacrylic acid + 2 H+ (R05238, EC 1.2.1.3). Catalysed by aldehyde dehydrogenase (NAD+): DJ46_121, DJ46_1606, DJ46_2329.
cis-3-Chloroallyl aldehyde <=> cis-3-Chloro-2-propene-1-ol. cis-3-Chloro-2-propene-1-ol + NAD+ <=> cis-3-Chloroallyl aldehyde + NADH + H+ (R05234, EC 1.1.1.1). Catalysed by alcohol dehydrogenase: DJ46_1019, DJ46_1369, DJ46_2287; S-(hydroxymethyl)glutathione dehydrogenase / alcohol dehydrogenase: DJ46_1885; acetaldehyde dehydrogenase / alcohol dehydrogenase: DJ46_3276; alcohol dehydrogenase, propanol-preferring: DJ46_1064.
Chloroacetic acid <=> Chloroacetaldehyde. Chloroacetaldehyde + NAD+ + H2O <=> Chloroacetic acid + NADH + H+ (R05286, EC 1.2.1.3). Catalysed by aldehyde dehydrogenase (NAD+): DJ46_121, DJ46_1606, DJ46_2329.
Chloroacetic acid <=> Glycolate. Chloroacetic acid + H2O <=> Glycolate + Hydrochloric acid (R05287, EC 3.8.1.2). Catalysed by 2-haloacid dehalogenase: DJ46_2125, DJ46_4304.
4-Chlorocatechol <=> 5-Chloro-2-hydroxymuconic semialdehyde. 4-Chlorocatechol + Oxygen <=> 5-Chloro-2-hydroxymuconic semialdehyde (R05406, EC 1.13.11.2). Catalysed by catechol 2,3-dioxygenase: catE, DJ46_3265.
(R)-Lipoate <=> Lipoyl-AMP. ATP + (R)-Lipoate <=> Diphosphate + Lipoyl-AMP (R07770, EC 6.3.1.20). Catalysed by lipoate---protein ligase: DJ46_5541.
1D-chiro-Inositol <=> 1-Keto-D-chiro-inositol. 1D-chiro-Inositol + NAD+ <=> 1-Keto-D-chiro-inositol + NADH + H+ (R09951, EC 1.1.1.369). Catalysed by myo-inositol 2-dehydrogenase / D-chiro-inositol 1-dehydrogenase: DJ46_1291.
Maltose 6'-phosphate <=> Maltose. Maltose 6'-phosphate + H2O <=> Maltose + Orthophosphate (R10486, EC 3.1.3.90). Catalysed by maltose 6'-phosphate phosphatase: DJ46_4812.
(S)-2-Aminobutanoate <=> 2-Oxobutanoate. (S)-2-Aminobutanoate + 2-Oxoglutarate <=> 2-Oxobutanoate + L-Glutamate (R10991, EC 2.6.1.42). Catalysed by branched-chain amino acid aminotransferase: ilvE.
(R)-Lipoate <=> Enzyme N6-(lipoyl)lysine. ATP + (R)-Lipoate + [Lipoyl-carrier protein]-L-lysine <=> Protein N6-(lipoyl)lysine + AMP + Diphosphate (R11143, EC 6.3.1.20). Catalysed by lipoate---protein ligase: DJ46_5541.
Isomaltose <=> D-Glucose. Isomaltose + H2O <=> alpha-D-Glucose + D-Glucose (R01718, EC 3.2.1.10). Catalysed by oligo-1,6-glucosidase: malL.
Acyl-[acyl-carrier protein] <=> Acyl phosphate. Acyl-[acyl-carrier protein] + Orthophosphate <=> Acyl phosphate + Acyl-carrier protein (R12240, EC 2.3.1.274). Catalysed by phosphate acyltransferase: plsX (DJ46_2692).
(R)-Lipoate <=> Lipoylprotein. ATP + (R)-Lipoate + Glycine cleavage system H <=> Lipoylprotein + AMP + Diphosphate (R12433, EC 6.3.1.20). Catalysed by lipoate---protein ligase: DJ46_5541.
Dihydrolipoate <=> Dihydrolipoyl-AMP. ATP + Dihydrolipoate <=> Dihydrolipoyl-AMP + Diphosphate (R12434). Catalysed by lipoate---protein ligase: DJ46_5541.
Acyl-[acyl-carrier protein] + Malonyl-[acyl-carrier protein] <=> 3-Oxoacyl-[acyl-carrier protein] + CO2 + Acyl-carrier protein (R02768, EC 2.3.1.179). Catalysed by 3-oxoacyl-[acyl-carrier-protein] synthase II: fabF.

[Other genes on the map]
atpB (DJ46_4206): ATP synthase F0, A subunit [K02108]
atpF (DJ46_4204): ATP synthase F0, B subunit [K02109]
atpE (DJ46_4205): ATP synthase F0, C subunit [K02110]
atpA (DJ46_4202): ATP synthase F1, alpha subunit [K02111; EC 7.1.2.2, 7.2.2.1]
atpD (DJ46_4200): ATP synthase F1, beta subunit [K02112; EC 7.1.2.2, 7.2.2.1]
atpH (DJ46_4203): ATP synthase F1, delta subunit [K02113]
atpC (DJ46_4199): ATP synthase F1, epsilon subunit [K02114]
atpG (DJ46_4201): ATP synthase F1, gamma subunit [K02115]
ctaD (DJ46_2851): cytochrome c oxidase, subunit I [K02274; EC 7.1.1.9]
coxB (DJ46_2852): cytochrome c oxidase, subunit II [K02275; EC 7.1.1.9]
ctaE (DJ46_2850): cytochrome c oxidase subunit 3 [K02276; EC 7.1.1.9]
ctaF (DJ46_2849): cytochrome c oxidase, subunit IVB [K02277; EC 7.1.1.9]
nagB (DJ46_2965): glucosamine-6-phosphate deaminase [K02564; EC 3.5.99.6]
DJ46_3840: FAD dependent oxidoreductase family protein [K03885; EC 1.6.5.9]
DJ46_3852: pyridine nucleotide-disulfide oxidoreductase family protein [K03885; EC 1.6.5.9]
yjlD (DJ46_3981): NADH dehydrogenase-like protein yjlD [K03885; EC 1.6.5.9]
DJ46_365: rieske [2Fe-2S] domain protein [K03886; EC 7.1.1.8]
qcrB (DJ46_366): menaquinol-cytochrome c reductase cytochrome b subunit [K03887; EC 7.1.1.8]
DJ46_367: cytochrome c family protein [K03888; EC 7.1.1.8]
DJ46_392: penicillin-binding , 1A family protein [K05366; EC 2.4.99.28, 3.4.16.4]
DJ46_114: D-alanyl-D-alanine carboxypeptidase family protein [K07258; EC 3.4.16.4]
DJ46_1340: D-alanyl-D-alanine carboxypeptidase family protein [K07258; EC 3.4.16.4]
DJ46_2988: D-alanyl-D-alanine carboxypeptidase family protein [K07258; EC 3.4.16.4]
dacB (DJ46_312): D-alanyl-D-alanine carboxypeptidase dacB [K07258; EC 3.4.16.4]
DJ46_3923: D-alanyl-D-alanine carboxypeptidase family protein [K07258; EC 3.4.16.4]
dacA (DJ46_4285): D-alanyl-D-alanine carboxypeptidase dacA [K07258; EC 3.4.16.4]
DJ46_4401: D-alanyl-D-alanine carboxypeptidase family protein [K07258; EC 3.4.16.4]
DJ46_758: D-alanyl-D-alanine carboxypeptidase family protein [K07258; EC 3.4.16.4]
DJ46_1308: D-alanyl-D-alanine carboxypeptidase family protein [K07260; EC 3.4.17.14]
DJ46_3422: D-alanyl-D-alanine carboxypeptidase family protein [K07260; EC 3.4.17.14]
DJ46_3761: D-alanyl-D-alanine carboxypeptidase family protein [K07260; EC 3.4.17.14]
DJ46_873: D-alanyl-D-alanine carboxypeptidase family protein [K07260; EC 3.4.17.14]
DJ46_2754: stage V sporulation protein D [K08384]
DJ46_2755: PASTA domain protein [K08724]
DJ46_298: penicillin-binding , 1A family protein [K12555; EC 2.4.99.28, 3.4.16.4]
DJ46_5522: penicillin-binding , 1A family protein [K12555; EC 2.4.99.28, 3.4.16.4]
DJ46_3255: TQO small subunit DoxD family protein [K16937; EC 1.8.5.2]
DJ46_4576: TQO small subunit DoxD family protein [K16937; EC 1.8.5.2]
DJ46_4269: penicillin-binding , 1A family protein [K21464; EC 2.4.99.28, 3.4.16.4]
DJ46_1286: penicillin binding transpeptidase domain protein [K21465]
DJ46_1420: penicillin binding transpeptidase domain protein [K21465]
DJ46_1844: penicillin binding transpeptidase domain protein [K21465]
DJ46_3180: penicillin binding transpeptidase domain protein [K21465]
DJ46_789: hypothetical protein [K24111]

[Modules complete in this genome]
Lysine biosynthesis, DAP aminotransferase pathway, aspartate => lysine (M00527)
Valine/isoleucine biosynthesis, pyruvate => valine / 2-oxobutanoate => isoleucine (M00019)
Cysteine biosynthesis, serine => cysteine (M00021)
Shikimate pathway, phosphoenolpyruvate + erythrose-4P => chorismate (M00022)
Tryptophan biosynthesis, chorismate => tryptophan (M00023)
Riboflavin biosynthesis, plants and bacteria, GTP => riboflavin/FMN/FAD (M00125)
Tetrahydrofolate biosynthesis, GTP => THF (M00126)
C10-C20 isoprenoid biosynthesis, bacteria (M00364)
Histidine biosynthesis, PRPP => histidine (M00026)
Ornithine biosynthesis, glutamate => ornithine (M00028)
De novo purine biosynthesis, PRPP + glutamine => IMP (M00048)
Adenine ribonucleotide biosynthesis, IMP => ADP,ATP (M00049)
Guanine ribonucleotide biosynthesis, IMP => GDP,GTP (M00050)
Pyrimidine ribonucleotide biosynthesis, UMP => UDP/UTP,CDP/CTP (M00052)
Deoxyribonucleotide biosynthesis, ADP/GDP/CDP/UDP => dATP/dGTP/dCTP/dUTP (M00053)
Methionine salvage pathway (M00034)
beta-Oxidation, acyl-CoA synthesis (M00086)
Polyamine biosynthesis, arginine => agmatine => putrescine => spermidine (M00133)
GABA biosynthesis, eukaryotes, putrescine => GABA (M00135)
C1-unit interconversion, prokaryotes (M00140)
Histidine degradation, histidine => N-formiminoglutamate => glutamate (M00045)
Citrate cycle, first carbon oxidation, oxaloacetate => 2-oxoglutarate (M00010)
Citrate cycle, second carbon oxidation, 2-oxoglutarate => oxaloacetate (M00011)
Glyoxylate cycle (M00012)
Glycolysis, core module involving three-carbon compounds (M00002)
Gluconeogenesis, oxaloacetate => fructose-6P (M00003)
Pentose phosphate pathway (Pentose phosphate cycle) (M00004)
PRPP biosynthesis, ribose-5P => PRPP (M00005)
Pentose phosphate pathway, oxidative phase, glucose-6P => ribulose-5P (M00006)
Glycolysis (Embden-Meyerhof pathway), glucose => pyruvate (M00001)
NAD biosynthesis, aspartate => quinolinate => NAD (M00115)
Menaquinone biosynthesis, chorismate (+ polyprenyl-PP) => menaquinol (M00116)
Pantothenate biosynthesis, valine/L-aspartate => pantothenate (M00119)
Lysine biosynthesis, acetyl-DAP pathway, aspartate => lysine (M00525)
Pentose phosphate pathway, non-oxidative phase, fructose-6P => ribose-5P (M00007)
Citrate cycle (TCA cycle, Krebs cycle) (M00009)
Proline biosynthesis, glutamate => proline (M00015)
Methionine biosynthesis, aspartate => homoserine => methionine (M00017)
Threonine biosynthesis, aspartate => homoserine => threonine (M00018)
Coenzyme A biosynthesis, pantothenate => CoA (M00120)
Biotin biosynthesis, pimeloyl-ACP/CoA => biotin (M00123)
C5 isoprenoid biosynthesis, non-mevalonate pathway (M00096)
Cytochrome bc1 complex respiratory unit (M00151)
Cytochrome c oxidase, prokaryotes (M00155)
UDP-Glc biosynthesis, Glc => UDP-Glc (M00549)
Glycine cleavage system (M00621)
Cytochrome aa3-600 menaquinol oxidase (M00416)
Isoleucine biosynthesis, threonine => 2-oxobutanoate => isoleucine (M00570)
Pimeloyl-ACP biosynthesis, BioC-BioH pathway, malonyl-ACP => pimeloyl-ACP (M00572)
F-type ATPase, prokaryotes and chloroplasts (M00157)
Phosphate acetyltransferase-acetate kinase pathway, acetyl-CoA => acetate (M00579)
Leucine biosynthesis, 2-oxoisovalerate => 2-oxoisocaproate (M00432)
Fatty acid biosynthesis, initiation (M00082)
Fatty acid biosynthesis, elongation (M00083)
Pyruvate oxidation, pyruvate => acetyl-CoA (M00307)
Cysteine biosynthesis, methionine => cysteine (M00609)
Phosphatidylethanolamine (PE) biosynthesis, PA => PS => PE (M00093)
Arginine biosynthesis, ornithine => arginine (M00844)
Siroheme biosynthesis, glutamyl-tRNA => siroheme (M00846)
dTDP-L-Rha biosynthesis, Glc-1P => dTDP-L-Rha (M00793)
Kanosamine biosynthesis, glucose-6P => kanosamine (M00877)
Glycogen biosynthesis, glucose-1P => glycogen/starch (M00854)
Lipoic acid biosynthesis, animals and bacteria, octanoyl-ACP => dihydrolipoyl-H => dihydrolipoyl-E2 (M00883)
Molybdenum cofactor biosynthesis, GTP => molybdenum cofactor (M00880)
Pyrimidine deoxyribonucleotide biosynthesis, UDP => dTTP (M00938)
Proline degradation, proline => glutamate (M00970)
Proline metabolism (M00972)
Heme biosynthesis, bacteria, glutamyl-tRNA => coproporphyrin III => heme (M00926)
UDP-GlcNAc biosynthesis, prokaryotes, Fru-6P => UDP-GlcNAc (M00909)
Pyridoxal phosphate biosynthesis, R5P + glyceraldehyde-3P + glutamine => pyridoxal-P (M00916)
Thiamine salvage pathway, HMP/HET => TMP (M00899)
UDP-MurNAc biosynthesis, Fru-6P => UDP-MurNAc (M00995)
PreQ1 biosynthesis, GTP => 7-Aminomethyl-7-deazaguanine (M00988)
UDP-ManNAcA biosynthesis, UDP-GlcNAc => UDP-ManNAcA (M01014)
Petrobactin biosynthesis, spermidine => petrobactin (M01060)
Methylcitrate cycle (M00982)
UDP-XylNAc biosynthesis, UDP-GlcNAc => UDP-XylNAc (M01005)

[Related pathways]
Glycolysis / Gluconeogenesis; Citrate cycle (TCA cycle); Pentose phosphate pathway; Pentose and glucuronate interconversions; Fructose and mannose metabolism; Galactose metabolism; Ascorbate and aldarate metabolism; Fatty acid biosynthesis; Fatty acid degradation; Ubiquinone and other terpenoid-quinone biosynthesis; Oxidative phosphorylation; Arginine biosynthesis; Purine metabolism; Pyrimidine metabolism; Alanine, aspartate and glutamate metabolism; Glycine, serine and threonine metabolism; Monobactam biosynthesis; Cysteine and methionine metabolism; Valine, leucine and isoleucine degradation; Valine, leucine and isoleucine biosynthesis; Lysine biosynthesis; Lysine degradation; Penicillin and cephalosporin biosynthesis; Arginine and proline metabolism; Carbapenem biosynthesis; Histidine metabolism; Tyrosine metabolism; Phenylalanine metabolism; Chlorocyclohexane and chlorobenzene degradation; Benzoate degradation; Tryptophan metabolism; Phenylalanine, tyrosine and tryptophan biosynthesis; Novobiocin biosynthesis; Phenazine biosynthesis; beta-Alanine metabolism; Taurine and hypotaurine metabolism; Phosphonate and phosphinate metabolism; Selenocompound metabolism; Cyanoamino acid metabolism; D-Amino acid metabolism; Glutathione metabolism; Starch and sucrose metabolism; Amino sugar and nucleotide sugar metabolism; Streptomycin biosynthesis; Polyketide sugar unit biosynthesis; Acarbose and validamycin biosynthesis; O-Antigen nucleotide sugar biosynthesis; O-Antigen repeat unit biosynthesis; Exopolysaccharide biosynthesis; Peptidoglycan biosynthesis; Teichoic acid biosynthesis; Glycerolipid metabolism; Inositol phosphate metabolism; Glycerophospholipid metabolism; alpha-Linolenic acid metabolism; Pyruvate metabolism; Xylene degradation; Chloroalkane and chloroalkene degradation; Naphthalene degradation; Aminobenzoate degradation; Glyoxylate and dicarboxylate metabolism; Propanoate metabolism; Styrene degradation; Butanoate metabolism; C5-Branched dibasic acid metabolism; One carbon pool by folate; Methane metabolism; Carbon fixation by Calvin cycle; Other carbon fixation pathways; Thiamine metabolism; Riboflavin metabolism; Vitamin B6 metabolism; Nicotinate and nicotinamide metabolism; Pantothenate and CoA biosynthesis; Biotin metabolism; Lipoic acid metabolism; Folate biosynthesis; Porphyrin metabolism; Terpenoid backbone biosynthesis; Pinene, camphor and geraniol degradation; Nitrogen metabolism; Sulfur metabolism; Biosynthesis of various antibiotics; Biosynthesis of various plant secondary metabolites; Biosynthesis of siderophore group nonribosomal peptides
